Path2Models BMID000000142177: genome-scale metabolic model of Listeria monocytogenes SLCC2378
Generated automatically from KEGG and MetaCyc with the SuBliMinaL Toolbox for the Path2Models project (PMID 24180668). The file also holds 845 placeholder transport steps without genes, one for each metabolite, which are not listed.

The model has 848 reactions, 1632 metabolites and 574 genes. Metabolites by compartment: intracellular 800, extracellular 799, biomass 33.
The model assigns no subsystems; reactions are grouped by the KEGG pathway of their KEGG reaction, so a group may be only a fragment of its pathway. Arrows are two-way because the pipeline did not curate directions.

Subsystems (reactions, genes):
- Purine metabolism: 75, 55
- Pyrimidine metabolism: 67, 45
- Porphyrin and chlorophyll metabolism: 46, 33
- Fatty acid biosynthesis: 42, 14
- Glycolysis / Gluconeogenesis: 40, 56
- Pyruvate metabolism: 32, 41
- Arginine and proline metabolism: 31, 25
- Cysteine and methionine metabolism: 29, 24
- Phenylalanine, tyrosine and tryptophan biosynthesis: 29, 21
- Amino sugar and nucleotide sugar metabolism: 28, 38
- Alanine, aspartate and glutamate metabolism: 27, 25
- Valine, leucine and isoleucine biosynthesis: 24, 11
- Aminoacyl-tRNA biosynthesis: 24, 25
- Terpenoid backbone biosynthesis: 22, 20
- Methane metabolism: 21, 39
- Carbon fixation pathways in prokaryotes: 21, 32
- One carbon pool by folate: 21, 12
- Folate biosynthesis: 21, 11
- Starch and sucrose metabolism: 20, 20
- Pentose phosphate pathway: 19, 33
- Fructose and mannose metabolism: 19, 47
- Citrate cycle (TCA cycle): 19, 20
- Glycine, serine and threonine metabolism: 19, 32
- Valine, leucine and isoleucine degradation: 19, 12
- Reactions with no subsystem: 19, 28
- Propanoate metabolism: 19, 23
- Pantothenate and CoA biosynthesis: 19, 18
- Glycerophospholipid metabolism: 19, 17
- Lysine biosynthesis: 17, 18
- Nicotinate and nicotinamide metabolism: 17, 12
- Carbon fixation in photosynthetic organisms: 15, 29
- Ubiquinone and other terpenoid-quinone biosynthesis: 13, 10
- Peptidoglycan biosynthesis: 13, 10
- Galactose metabolism: 12, 18
- Butanoate metabolism: 12, 20
- Glyoxylate and dicarboxylate metabolism: 11, 11
- Thiamine metabolism: 11, 11
- Inositol phosphate metabolism: 10, 9
- Nitrogen metabolism: 10, 9
- Histidine metabolism: 10, 11
- Biotin metabolism: 10, 7
- Glycerolipid metabolism: 9, 13
- Vitamin B6 metabolism: 9, 5
- Cyanoamino acid metabolism: 8, 7
- Phenylalanine metabolism: 7, 6
- Selenocompound metabolism: 7, 8
- Pentose and glucuronate interconversions: 6, 9
- Glutathione metabolism: 6, 7
- Taurine and hypotaurine metabolism: 6, 10
- Tyrosine metabolism: 6, 4
- D-Glutamine and D-glutamate metabolism: 6, 8
- Biosynthesis of unsaturated fatty acids: 5, 7
- C5-Branched dibasic acid metabolism: 5, 7
- Riboflavin metabolism: 5, 2
- beta-Alanine metabolism: 4, 5
- D-Alanine metabolism: 4, 5
- Carotenoid biosynthesis: 4, 1
- Fatty acid degradation: 3, 2
- Benzoate degradation: 3, 3
- Tryptophan metabolism: 3, 4
- Glucosinolate biosynthesis: 3, 1
- Styrene degradation: 3, 3
- Xylene degradation: 3, 3
- D-Arginine and D-ornithine metabolism: 3, 1
- Streptomycin biosynthesis: 3, 3
- Butirosin and neomycin biosynthesis: 3, 2
- Synthesis and degradation of ketone bodies: 2, 2
- Lysine degradation: 2, 2
- Sulfur metabolism: 2, 2
- Novobiocin biosynthesis: 2, 3
- Isoquinoline alkaloid biosynthesis: 2, 2
- Tropane, piperidine and pyridine alkaloid biosynthesis: 2, 2
- Dioxin degradation: 2, 2
- Phosphonate and phosphinate metabolism: 2, 2
- Arachidonic acid metabolism: 2, 1
- Chloroalkane and chloroalkene degradation: 2, 1
- Naphthalene degradation: 2, 1
- Aminobenzoate degradation: 2, 3
- Lipoic acid metabolism: 2, 2
- Primary bile acid biosynthesis: 2, 1
- Ether lipid metabolism: 2, 1
- Fatty acid elongation: 1, 1
- Biosynthesis of siderophore group nonribosomal peptides: 1, 1
- Benzoxazinoid biosynthesis: 1, 1
- Tetracycline biosynthesis: 1, 4
- Aflatoxin biosynthesis: 1, 4
- Ascorbate and aldarate metabolism: 1, 2
- Biosynthesis of type II polyketide products: 1, 1
- Zeatin biosynthesis: 1, 1
- Phenylpropanoid biosynthesis: 1, 3
- Biosynthesis of ansamycins: 1, 5

Biomass reaction BIOMASS_REACTION: glycine + L-tyrosine zwitterion + L-aspartate(1-) + L-lysinium(1+) + L-threonine zwitterion + L-isoleucine zwitterion + L-leucine zwitterion + L-valine zwitterion + L-argininium(1+) + L-asparagine zwitterion + glutamate(1-) + L-glutamine zwitterion + L-proline + L-histidine zwitterion + L-alanine zwitterion + L-serine + L-cysteine zwitterion + L-methionine zwitterion + L-phenylalanine + L-tryptophan zwitterion + AMP + GMP(3-) + CMP + UMP(2-) + dAMP + dGMP(2-) + dCMP(2-) + dTMP + glycogen + ATP => ADP + phosphate + biomass